Nostoc-punctiforme (paromita98/RECONSTRUCTION-OF-GENOME-SCALE-METABOLIC-MODEL): plasmalogen biosynthesis I (aerobic)
Organism: Nostoc punctiforme
23 reactions and 1 gene.

1. CTP:choline-phosphate cytidylyltransferase, EC 2.7.7.15
   CTP + Phosphocholine <-> PPi + CDPcholine  (cytosol)

2. CDP-choline:1,2-diacyl-sn-glycerol cholinephosphotransferase, EC 2.7.8.2, 2.7.8.16
   CDPcholine + 1,2-Diacyl-sn-glycerol -> H+ + CMP + Lecithin  (cytosol)

3. CDP-choline:1-alkyl-2-acetylglycerol cholinephosphotransferase, EC 2.7.8.2, 2.7.8.16
   CDPcholine + 1-Alkyl-2-acetyl-sn-glycerol <-> H+ + CMP + 2-Acetyl-1-alkyl-sn-glycero-3-phosphocholine  (cytosol)

4. rxn07266, EC 2.7.8.2, 2.7.8.16
   CDPcholine + 1-Alkyl-2-acylglycerol <-> H+ + CMP + 1-Radyl-2-acyl-sn-glycero-3-phosphocholine  (cytosol)

5. CTP:choline-phosphate cytidylyltransferase, EC 2.7.7.15
   CTP + 2-Trimethylaminoethylphosphonate <-> PPi + CMP-2-trimethylaminoethylphosphonate  (cytosol)

6. CMP-N-trimethyl-2-aminoethylphosphonate:1,2-diacylglycerol cholinephosphotransferase, EC 2.7.8.2, 2.7.8.16
   CMP-2-trimethylaminoethylphosphonate + 1,2-Diacyl-sn-glycerol <-> H+ + CMP + Diacylglyceryl-2-trimethylaminoethylphosphonate  (cytosol)

7. Acyl-CoA:2-acyl-sn-glycerol-3-phosphate O-acyltransferase, EC 2.3.1.51
   Acyl-CoA + 2-Acyl-sn-glycerol 3-phosphate -> H+ + CoA + 1,2-diacyl-sn-glycerol 3-phosphate  (cytosol)
   Genes: NC_010628_1_4930731_4930063

8. 1-tetradecanoyl-sn-glycerol 3-phosphate O-acyltransferase (n-C12:0), EC 2.3.1.51
   H+ + Dodecanoyl-ACP + 1-dodecanoyl-sn-glycerol 3-phosphate -> ACP + 1,2-didodecanoyl-sn-glycerol 3-phosphate  (cytosol)
   Genes: NC_010628_1_4930731_4930063

9. 1-tetradecanoyl-sn-glycerol 3-phosphate O-acyltransferase (n-C14:0), EC 2.3.1.51
   H+ + Myristoyl-ACP + 1-tetradecanoyl-sn-glycerol 3-phosphate <-> ACP + 1,2-ditetradecanoyl-sn-glycerol 3-phosphate  (cytosol)
   Genes: NC_010628_1_4930731_4930063

10. 1-tetradec-7-enoyl-sn-glycerol 3-phosphate O-acyltransferase (n-C14:1), EC 2.3.1.51
   Tetradecenoyl-ACP + 1-tetradec-7-enoyl-sn-glycerol 3-phosphate -> ACP + 1,2-ditetradec-7-enoyl-sn-glycerol 3-phosphate  (cytosol)
   Genes: NC_010628_1_4930731_4930063

11. 1-hexadecanoyl-sn-glycerol 3-phosphate O-acyltransferase (n-C16:0), EC 2.3.1.51
   Palmitoyl-ACP + 1-hexadecanoyl-sn-glycerol 3-phosphate -> ACP + 1,2-dihexadecanoyl-sn-glycerol 3-phosphate  (cytosol)
   Genes: NC_010628_1_4930731_4930063

12. 1-hexadec-7-enoyl-sn-glycerol 3-phosphate O-acyltransferase (n-C16:1), EC 2.3.1.51
   Hexadecenoyl-ACP + 1-hexadec-9-enoyl-sn-glycerol 3-phosphate -> ACP + 1,2-dihexadec-9-enoyl-sn-glycerol 3-phosphate  (cytosol)
   Genes: NC_010628_1_4930731_4930063

13. 1-octadecanoyl-sn-glycerol 3-phosphate O-acyltransferase (n-C18:0), EC 2.3.1.51
   H+ + Octadecanoyl-ACP + 1-octadecanoyl-sn-glycerol 3-phosphate -> ACP + 1,2-dioctadecanoyl-sn-glycerol 3-phosphate  (cytosol)
   Genes: NC_010628_1_4930731_4930063

14. 1-octadec-7-enoyl-sn-glycerol 3-phosphate O-acyltransferase (n-C18:1), EC 2.3.1.51
   Octadecenoyl-ACP + 1-octadec-11-enoyl-sn-glycerol 3-phosphate -> ACP + 1,2-dioctadec-11-enoyl-sn-glycerol 3-phosphate  (cytosol)
   Genes: NC_010628_1_4930731_4930063

15. palmitoyl-1-acylglycerol-3-phosphate O-acyltransferase, EC 2.3.1.51
   Palmitoyl-CoA + 1-hexadecanoyl-sn-glycerol 3-phosphate -> CoA + 1,2-dihexadecanoyl-sn-glycerol 3-phosphate  (cytosol)
   Genes: NC_010628_1_4930731_4930063

16. myristoyl-1-acylglycerol-3-phosphate O-acyltransferase, EC 2.3.1.51
   H+ + Myristoyl-CoA + 1-tetradecanoyl-sn-glycerol 3-phosphate -> CoA + 1,2-ditetradecanoyl-sn-glycerol 3-phosphate  (cytosol)
   Genes: NC_010628_1_4930731_4930063

17. stearoyl-1-acylglycerol-3-phosphate O-acyltransferase, EC 2.3.1.51
   H+ + strcoa + 1-octadecanoyl-sn-glycerol 3-phosphate -> CoA + 1,2-dioctadecanoyl-sn-glycerol 3-phosphate  (cytosol)
   Genes: NC_010628_1_4930731_4930063

18. isoheptadecanoyl-1-acylglycerol-3-phosphate O-acyltransferase, EC 2.3.1.51
   fa11coa + 1-isoheptadecanoyl-sn-glycerol 3-phosphate -> H+ + CoA + 1,2-diisoheptadecanoyl-sn-glycerol 3-phosphate  (cytosol)
   Genes: NC_010628_1_4930731_4930063

19. anteisoheptadecanoyl-1-acylglycerol-3-phosphate O-acyltransferase, EC 2.3.1.51
   fa12coa + 1-anteisoheptadecanoyl-sn-glycerol 3-phosphate -> H+ + CoA + 1,2-dianteisoheptadecanoyl-sn-glycerol 3-phosphate  (cytosol)
   Genes: NC_010628_1_4930731_4930063

20. isotetradecanoyl-1-acylglycerol-3-phosphate O-acyltransferase, EC 2.3.1.51
   fa1coa + 1-isotetradecanoyl-sn-glycerol 3-phosphate -> H+ + CoA + 1,2-diisotetradecanoyl-sn-glycerol 3-phosphate  (cytosol)
   Genes: NC_010628_1_4930731_4930063

21. isopentadecanoyl-1-acylglycerol-3-phosphate O-acyltransferase, EC 2.3.1.51
   fa3coa + 1-isopentadecanoyl-sn-glycerol 3-phosphate -> H+ + CoA + 1,2-diisopentadecanoyl-sn-glycerol 3-phosphate  (cytosol)
   Genes: NC_010628_1_4930731_4930063

22. anteisopentadecanoyl-1-acylglycerol-3-phosphate O-acyltransferase, EC 2.3.1.51
   fa4coa + 1-anteisopentadecanoyl-sn-glycerol 3-phosphate -> H+ + CoA + 1,2-dianteisopentadecanoyl-sn-glycerol 3-phosphate  (cytosol)
   Genes: NC_010628_1_4930731_4930063

23. isohexadecanoyl-1-acylglycerol-3-phosphate O-acyltransferase, EC 2.3.1.51
   fa6coa + 1-isohexadecanoyl-sn-glycerol 3-phosphate -> H+ + CoA + 1,2-diisohexadecanoyl-sn-glycerol 3-phosphate  (cytosol)
   Genes: NC_010628_1_4930731_4930063